Enterococcus faecium 504 (maitevs/proyecto_redes): Folate Metabolism
Organism: Enterococcus faecium 504
15 reactions and 20 genes.
The model file names no subsystems; reactions are grouped by the subsystem or pathway that their identifiers have in BiGG, VMH, KEGG or MetaCyc, so a group may be only a fragment of its pathway.

reaction | equation | compartment | EC | gene rule | PMID
GLUFORT: Glutamate formiminotransferase (EC 2.1.2.5) @ Glutamate formyltransferase | L-glutamate + 5-Formiminotetrahydrofolate <-> 5,6,7,8-Tetrahydrofolate + N-formimino glutamate | cytosol | - | WP_002298189.1 or HMPREF1347_RS14570 | -
FPGS_tm: TetrahydrofolateL-glutamate gamma-ligase (ADP-forming) | ATP-energy + L-glutamate + 5,6,7,8-Tetrahydrofolate -> ADP + H+ + phosphate + Tetrahydrofolyl-[Glu](2) | cytosol | 6.3.2.17 | 1134805_3_2387_11_19_peg | -
FTHFL: Formate-Tetrahydrofolate Ligase | ATP-energy + Formate + 5,6,7,8-Tetrahydrofolate -> 10-Formyltetrahydrofolate + ADP + phosphate | cytosol | - | HMPREF1347_RS11390 or WP_002376868.1 | -
FPGS7: Folylpolyglutamate Synthetase (10Fthf) | 10-Formyltetrahydrofolate + ATP-energy + 4 L-glutamate -> 10-formyltetrahydrofolate-[Glu](5) + ADP + H+ + 3 H2O + phosphate | cytosol | - | HMPREF1347_RS14930 and HMPREF1347_RS14930 | -
MTHFC: Methenyltetrahydrofolate Cyclohydrolase | H2O + 5,10-Methenyltetrahydrofolate <-> 10-Formyltetrahydrofolate + H+ | cytosol | 1.5.1.15, 3.5.4.9 | HMPREF1347_RS11390 or WP_002376868.1 or (HMPREF1347_RS12525 and HMPREF1347_RS12525) | -
GLYCL: Glycine Cleavage System | Glycine + NAD+ + 5,6,7,8-Tetrahydrofolate -> CO2 + 5,10-Methylenetetrahydrofolate + NADH + Ammonium | cytosol | 1.4.4.2, 1.8.1.4, 2.1.2.10 | HMPREF1347_RS03860 or WP_002375390.1 | -
METFR: Methylenetetrahydrofolate reductase NADPH2 | NADP+ + 5-Methyltetrahydrofolate <-> H+ + NADPH + 5,10-Methylenetetrahydrofolate | cytosol | - | - | -
MTHFD: Methylenetetrahydrofolate Dehydrogenase (NADP) | 5,10-Methylenetetrahydrofolate + NADP+ <-> 5,10-Methenyltetrahydrofolate + NADPH | cytosol | 1.5.1.5 | HMPREF1347_RS12525 and HMPREF1347_RS12525 | -
FOMETR: Aminomethyltransferase | 5-formyltetrahydrofolate(2-) + H+ <-> H2O + 5,10-Methenyltetrahydrofolate | cytosol | - | WP_002375390.1 or HMPREF1347_RS03860 | -
THFHL: Rxn03005 | N2-Formyl-N1-(5-phospho-D-ribosyl)glycinamide + 2 H+ + 5,6,7,8-Tetrahydrofolate <-> N1-(5-Phospho-D-ribosyl)glycinamide + H2O + 5,10-Methenyltetrahydrofolate | cytosol | - | HMPREF1347_RS03860 or WP_002375390.1 | -
5MTHFGLUNFT: 5-Formyltetrahydrofolate:L-glutamate N-formiminotransferase | 5-formyltetrahydrofolate(2-) + L-glutamate <-> H+ + N-Formyl-L-glutamate + 5,6,7,8-Tetrahydrofolate | cytosol | - | HMPREF1347_RS14570 or WP_002298189.1 | -
DHFOR2: Dihydrofolate reductase | 7,8-Dihydrofolate + NADP+ <-> Folate + NADPH | cytosol | - | HMPREF1347_RS15425 or WP_002376802.1 or HMPREF1347_RS11080 or HMPREF1347_RS16160 or E6A31_RS08025 [WP_002296121_1] or WP_002377662.1 | -
FTHFCL: 5-Formethyltetrahydrofolate Cyclo-Ligase | 5-formyltetrahydrofolate(2-) + ATP-energy -> ADP + 5,10-Methenyltetrahydrofolate + phosphate | cytosol | 6.3.3.2 | HMPREF1347_RS16135 or E6A31_RS08000 [WP_002289886_1] | -
AKP1: Alkaline phosphatase (Dihydroneopterin) | 7,8-dihydroneopterin 3-triphosphate(4-) + 3 H2O -> Dihydroneopterin + 2 H+ + 3 phosphate | cytosol | 3.1.3.1 | WP_002376782.1 or WP_002323772.1 | -
DAPMDH: Meso-diaminopimelate D-dehydrogenase | Meso-2,6-Diaminoheptanedioate + H2O + NADP+ <-> H+ + L-2-Amino-6-oxopimelate + NADPH + Ammonium | cytosol | - | 1134805_3_2506_peg | -

Genes: WP_002298189.1, HMPREF1347_RS14570, HMPREF1347_RS15425, WP_002376802.1, HMPREF1347_RS11080, HMPREF1347_RS16160, E6A31_RS08025, WP_002377662.1, HMPREF1347_RS14930, 1134805_3_2387_11_19_peg, HMPREF1347_RS16135, E6A31_RS08000, HMPREF1347_RS11390, WP_002376868.1, HMPREF1347_RS12525, WP_002376782.1, WP_002323772.1, 1134805_3_2506_peg, HMPREF1347_RS03860, WP_002375390.1